Inositol phosphate metabolism in Neisseria gonorrhoeae TCDC-NG08107
Subsystem of 940296.3 (emmamglass/PATHGENN), a genome-scale metabolic model of Neisseria gonorrhoeae TCDC-NG08107. It holds 4 reactions and 2 genes.
The model file names no subsystems; reactions are grouped by the subsystem or pathway that their identifiers have in BiGG, VMH, KEGG or MetaCyc, so a group may be only a fragment of its pathway.
The model names genes by KEGG entries, such as ngo:NGO2161. These are probably homologs, not this organism's own genes.

1. 1D-myo-Inositol 4-phosphate phosphohydrolase (rxn28169_c), EC 3.1.3.25
   Inositol 4-phosphate + H2O -> Phosphate + L-Inositol  (cytosol)
   Genes: ngo:NGO2161 or ngo:NGO0671

2. CDPdiacylglycerol:myo-inositol 3-phosphatidyltransferase (rxn06046_c), EC 2.7.8.11
   L-Inositol + CDP-diacylglycerol <-> 1-Phosphatidyl-myo-inositol + CMP + H+  (cytosol)

3. 1-Phosphatidyl-D-myo-inositol inositolphosphohydrolase (rxn06362_c), EC 3.1.4.3, 4.6.1.13
   1-Phosphatidyl-myo-inositol + H2O <-> H+ + Inositol 1-phosphate + 1,2-Diacyl-sn-glycerol  (cytosol)

4. 1D-myo-Inositol 1-phosphate phosphohydrolase (rxn30897_c), EC 3.1.3.25
   Inositol 1-phosphate + H2O -> L-Inositol + Phosphate  (cytosol)
   Genes: ngo:NGO2161 or ngo:NGO0671